A KEGG organism pathway
Organism: Streptococcus suis ST3 (serotype 3) (Prokaryotes > Bacteria > Bacilli > Streptococcus)
Derived from the reference map by orthology, which does not show that the pathway is active here.

Reaction sequence 1 (genes listed for only part of it)
Step 1: Pantothenate => D-4'-Phosphopantothenate. ATP + Pantothenate <=> ADP + D-4'-Phosphopantothenate (R03018, EC 2.7.1.33). Catalysed by type I pantothenate kinase: coaA (SSUST3_1118).
Step 2: D-4'-Phosphopantothenate => (R)-4'-Phosphopantothenoyl-L-cysteine. Reaction R04230 or R04231. No gene is listed for this step.
Step 3: (R)-4'-Phosphopantothenoyl-L-cysteine => Pantetheine 4'-phosphate. Reaction R03269. No gene is listed for this step.
Step 4: Pantetheine 4'-phosphate <=> Dephospho-CoA. ATP + Pantetheine 4'-phosphate <=> Diphosphate + Dephospho-CoA (R03035, EC 2.7.7.3). Catalysed by pantetheine-phosphate adenylyltransferase: coaD (SSUST3_1523), SSUST3_1811.
Step 5: Dephospho-CoA => CoA. ATP + Dephospho-CoA <=> ADP + CoA (R00130, EC 2.7.1.24). Catalysed by dephospho-CoA kinase: coaE (SSUST3_0588).

Further reactions
* 2-Dehydropantoate <=> (R)-Pantoate. (R)-Pantoate + NADP+ <=> 2-Dehydropantoate + NADPH + H+ (R02472, EC 1.1.1.169). Catalysed by 2-dehydropantoate 2-reductase: SSUST3_0662.
* L-Valine <=> 3-Methyl-2-oxobutanoic acid. L-Valine + 2-Oxoglutarate <=> 3-Methyl-2-oxobutanoic acid + L-Glutamate (R01214, EC 2.6.1.42). Catalysed by branched-chain amino acid aminotransferase: SSUST3_0905.
* CoA + Apo-[acyl-carrier protein] => Acyl-carrier protein + Adenosine 3',5'-bisphosphate. CoA + Apo-[acyl-carrier protein] <=> Adenosine 3',5'-bisphosphate + Acyl-carrier protein (R01625, EC 2.7.8.7). Catalysed by holo-[acyl-carrier protein] synthase: acpS (SSUST3_1649).
* Pyruvate => (S)-2-Acetolactate. (S)-2-Acetolactate + CO2 <=> 2 Pyruvate (R00226, EC 2.2.1.6). Catalysed by acetolactate synthase I/II/III large subunit: SSUST3_1736; acetolactate synthase I/III small subunit: ilvH (SSUST3_1735).
* (S)-2-Acetolactate => (R)-2,3-Dihydroxy-3-methylbutanoate. (R)-2,3-Dihydroxy-3-methylbutanoate + NADP+ <=> (S)-2-Acetolactate + NADPH + H+ (R04439, EC 1.1.1.86). Catalysed by ketol-acid reductoisomerase: SSUST3_1734.
* (R)-2,3-Dihydroxy-3-methylbutanoate => 3-Methyl-2-oxobutanoic acid. (R)-2,3-Dihydroxy-3-methylbutanoate <=> 3-Methyl-2-oxobutanoic acid + H2O (R04441, EC 4.2.1.9). Catalysed by dihydroxy-acid dehydratase: SSUST3_1742.
* Pantetheine => Pantetheine 4'-phosphate. ATP + Pantetheine <=> ADP + Pantetheine 4'-phosphate (R02971, EC 2.7.1.33). Catalysed by type I pantothenate kinase: coaA.
* N-((R)-Pantothenoyl)-L-cysteine => (R)-4'-Phosphopantothenoyl-L-cysteine. ATP + N-((R)-Pantothenoyl)-L-cysteine <=> ADP + (R)-4'-Phosphopantothenoyl-L-cysteine (R04391, EC 2.7.1.33). Catalysed by type I pantothenate kinase: coaA.

This pathway is Pantothenate and CoA biosynthesis - Streptococcus suis ST3 (serotype 3).
KEGG pathway sst00770
Class: Metabolism > Metabolism of cofactors and vitamins

Modules complete in this genome
* Valine/isoleucine biosynthesis, pyruvate => valine / 2-oxobutanoate => isoleucine (M00019)
